gluconeogenesis III in an organism or community that the file does not name
Subsystem of filtered-Reactions.tbl (DriesClose/Validation-PaRMMoSaHN), a genome-scale metabolic model of an organism or community that the file does not name. It holds 16 reactions and 11 genes.

1. Pyruvate:carbon-dioxide ligase (ADP-forming), EC 6.4.1.1
   Pyruvate + ATP + H2CO3 -> Phosphate + H+ + ADP + Oxaloacetate  (cytosol)
   Genes: HFBJIN_25400
   KEGG R00344; MetaNetX MNXR102391

2. 2-phospho-D-glycerate hydro-lyase (phosphoenolpyruvate-forming), EC 4.2.1.11
   2-Phospho-D-glycerate <-> H2O + Phosphoenolpyruvate  (cytosol)
   Genes: HFBJIN_03275 or HFBJIN_14035
   KEGG R00658; MetaNetX MNXR97932

3. D-glucose-6-phosphate aldose-ketose-isomerase, EC 5.3.1.9
   D-glucose-6-phosphate <-> D-fructose-6-phosphate  (cytosol)
   Genes: HFBJIN_01820
   KEGG R00771; MetaNetX MNXR106678

4. beta-D-Glucose 6-phosphate ketol-isomerase, EC 5.3.1.9
   beta-D-Glucose 6-phosphate <-> D-fructose-6-phosphate  (cytosol)
   Genes: HFBJIN_01820

5. D-fructose-1,6-bisphosphate D-glyceraldehyde-3-phosphate-lyase (glycerone-phosphate-forming), EC 4.1.2.13, 4.1.2.7
   D-fructose-1,6-bisphosphate <-> Glycerone-phosphate + Glyceraldehyde3-phosphate  (cytosol)
   Genes: HFBJIN_09820 or HFBJIN_15810
   KEGG R01068; MetaNetX MNXR99459

6. D-glyceraldehyde-3-phosphate aldose-ketose-isomerase, EC 5.3.1.1
   Glyceraldehyde3-phosphate <-> Glycerone-phosphate  (cytosol)
   Genes: HFBJIN_03260
   KEGG R01015; MetaNetX MNXR104918

7. Sedoheptulose 1,7-bisphosphate D-glyceraldehyde-3-phosphate-lyase, EC 4.1.2.13, 4.1.2.7
   Sedoheptulose 1,7-bisphosphate <-> Glycerone-phosphate + D-Erythrose4-phosphate  (cytosol)
   Genes: HFBJIN_09820 or HFBJIN_15810
   KEGG R01829; MetaNetX MNXR99461

8. D-Fructose 1-phosphate D-glyceraldehyde-3-phosphate-lyase, EC 4.1.2.13, 4.1.2.7
   D-fructose-1-phosphate <-> Glycerone-phosphate + D-Glyceraldehyde  (cytosol)
   Genes: HFBJIN_09820 or HFBJIN_15810
   KEGG R02568; MetaNetX MNXR99460

9. beta-D-fructose-1,6-bisphosphate D-glyceraldehyde-3-phosphate-lyase (glycerone-phosphate-forming), EC 4.1.2.13, 4.1.2.7
   1,6-di-O-phosphonato-beta-D-fructofuranose <-> Glycerone-phosphate + Glyceraldehyde3-phosphate  (cytosol)
   Genes: HFBJIN_09820 or HFBJIN_15810

10. D-Glyceraldehyde-3-phosphate:NAD+ oxidoreductase(phosphorylating), EC 1.2.1.12
   Phosphate + NAD + Glyceraldehyde3-phosphate <-> H+ + NADH + 1,3-Bisphospho-D-glycerate  (cytosol)
   Genes: HFBJIN_03250
   KEGG R01061; MetaNetX MNXR100040

11. ATP:3-phospho-D-glycerate 1-phosphotransferase, EC 2.7.2.3
   ATP + 3-Phosphoglycerate <-> ADP + 1,3-Bisphospho-D-glycerate  (cytosol)
   Genes: HFBJIN_03255
   KEGG R01512; MetaNetX MNXR102538

12. 2,3-bisphospho-D-glycerate 2-phosphohydrolase, EC 5.4.2.11, 3.1.3.13
   H2O + DPG -> Phosphate + 2 H+ + 3-Phosphoglycerate  (cytosol)
   Genes: HFBJIN_09090

13. 2-Phospho-D-glycerate 2,3-phosphomutase, EC 5.4.2.12
   2-Phospho-D-glycerate <-> 3-Phosphoglycerate  (cytosol)
   Genes: HFBJIN_03265 or HFBJIN_09090
   KEGG R01518; MetaNetX MNXR102547

14. alpha-D-Glucose 6-phosphate ketol-isomerase, EC 5.3.1.9
   D-glucose-6-phosphate <-> beta-D-Glucose 6-phosphate  (cytosol)
   Genes: HFBJIN_01820

15. 3-Phospho-D-erythronate hydro-lyase, EC 4.2.1.11
   3-Phospho-D-erythronate <-> H2O + Phosphoenol-4-deoxy-3-tetrulosonate  (cytosol)
   Genes: HFBJIN_03275 or HFBJIN_14035
   KEGG R04206; MetaNetX MNXR108733

16. alpha-D-Glucose 6-phosphate ketol-isomerase, EC 5.3.1.9
   6-O-phosphonato-alpha-D-glucopyranose <-> 6-O-phosphonato-beta-D-fructofuranose  (cytosol)
   Genes: HFBJIN_01820